A KEGG organism pathway
Organism: Pectobacterium peruviense (Prokaryotes > Bacteria > Enterobacteria > Pectobacterium) (part 7 of 9)
Derived from the reference map by orthology, which does not show that the pathway is active here.

Further reactions
(S)-Methylmalonate semialdehyde <=> Propanoyl-CoA. (S)-Methylmalonate semialdehyde + CoA + NAD+ <=> Propanoyl-CoA + CO2 + NADH + H+ (R00935, EC 1.2.1.27). Catalysed by malonate-semialdehyde dehydrogenase (acetylating) / methylmalonate-semialdehyde dehydrogenase: DUT67_14655.
(9Z,12Z,15Z)-Octadecatrienoic acid <=> Phosphatidylcholine. Phosphatidylcholine + H2O <=> 1-Acyl-sn-glycero-3-phosphocholine + (9Z,12Z,15Z)-Octadecatrienoic acid (R07859, EC 3.1.1.4). Catalysed by phospholipase A1/A2: pldA (DUT67_01605).
(9Z,12Z,15Z)-Octadecatrienoic acid <=> Phosphatidylcholine. Phosphatidylcholine + H2O <=> 2-Acyl-sn-glycero-3-phosphocholine + (9Z,12Z,15Z)-Octadecatrienoic acid (R07860, EC 3.1.1.32). Catalysed by phospholipase A1/A2: pldA.
D-Phenylalanine <=> Phenylpyruvate. D-Phenylalanine + H2O + Quinone <=> Phenylpyruvate + Ammonia + Hydroquinone (R01374, EC 1.4.5.1). Catalysed by D-amino-acid dehydrogenase: DUT67_11300.
D-Phenylalanine <=> Phenylpyruvate. D-Phenylalanine + 2-Oxoglutarate <=> Phenylpyruvate + D-Glutamate (R01582, EC 2.6.1.21). Catalysed by D-alanine transaminase: DUT67_06935.
L-Phenylalanine <=> 2-Phenylacetamide. L-Phenylalanine + Oxygen <=> 2-Phenylacetamide + CO2 (R00698, EC 1.11.1.21). Catalysed by catalase-peroxidase: katG (DUT67_09060).
4-Hydroxyphenylacetate <=> 3,4-Dihydroxyphenylacetate. 4-Hydroxyphenylacetate + Oxygen + NADH + H+ <=> 3,4-Dihydroxyphenylacetate + NAD+ + H2O (R02698, EC 1.14.14.9). Catalysed by 4-hydroxyphenylacetate 3-monooxygenase: DUT67_20255.
Mandelonitrile <=> Prunasin. Prunasin + H2O <=> Mandelonitrile + D-Glucose (R02558, EC 3.2.1.21). Catalysed by beta-glucosidase: bglX (DUT67_13250).
Prunasin <=> Amygdalin. Prunasin + D-Glucose <=> Amygdalin + H2O (R02985, EC 3.2.1.21). Catalysed by beta-glucosidase: bglX.
Quercetin <=> Isoquercitrin. Isoquercitrin + H2O <=> Quercetin + beta-D-Glucose (R13065, EC 3.2.1.21). Catalysed by beta-glucosidase: bglX.
4-Coumaryl alcohol <=> p-Hydroxyphenyl lignin (R04007, EC 1.11.1.21). Catalysed by catalase-peroxidase: katG.
Coniferyl alcohol <=> Guaiacyl lignin (R02596, EC 1.11.1.21). Catalysed by catalase-peroxidase: katG.
Sinapyl alcohol <=> Syringyl lignin (R03919, EC 1.11.1.21). Catalysed by catalase-peroxidase: katG.
Itaconate <=> Itaconyl-CoA. ATP + Itaconate + CoA <=> ADP + Orthophosphate + Itaconyl-CoA (R02404, EC 6.2.1.5). Catalysed by succinyl-CoA synthetase alpha subunit: sucD; succinyl-CoA synthetase beta subunit: sucC.
Glycerone phosphate <=> Methylglyoxal. Glycerone phosphate <=> Methylglyoxal + Orthophosphate (R01016, EC 4.2.3.3). Catalysed by methylglyoxal synthase: DUT67_08330.
2-Deoxy-5-keto-D-gluconic acid 6-phosphate <=> 2-Deoxy-5-keto-D-gluconic acid. 2-Deoxy-5-keto-D-gluconic acid + ATP <=> 2-Deoxy-5-keto-D-gluconic acid 6-phosphate + ADP (R05661, EC 2.7.1.92). Catalysed by 5-dehydro-2-deoxygluconokinase: iolC (DUT67_14610).
D-Ribulose 5-phosphate <=> D-Ribulose. ATP + D-Ribulose <=> ADP + D-Ribulose 5-phosphate (R01526, EC 2.7.1.16). Catalysed by L-ribulokinase: DUT67_10920.
GTP <=> GMP. GTP + H2O <=> GMP + Diphosphate (R00426, EC 3.6.1.9). Catalysed by nucleoside triphosphate diphosphatase: mazG.
GTP <=> Guanosine 3'-diphosphate 5'-triphosphate. ATP + GTP <=> AMP + Guanosine 3'-diphosphate 5'-triphosphate (R00429, EC 2.7.6.5). Catalysed by GTP pyrophosphokinase: relA (DUT67_04370); GTP diphosphokinase / guanosine-3',5'-bis(diphosphate) 3'-diphosphatase: spoT (DUT67_21810).
Guanosine 3'-diphosphate 5'-triphosphate <=> Guanosine 3',5'-bis(diphosphate). Guanosine 3'-diphosphate 5'-triphosphate + H2O <=> Guanosine 3',5'-bis(diphosphate) + Orthophosphate (R03409, EC 3.6.1.11, 3.6.1.40). Catalysed by exopolyphosphatase / guanosine-5'-triphosphate,3'-diphosphate pyrophosphatase: ppx (DUT67_01335), ppx (DUT67_06705).
Guanosine 3',5'-bis(diphosphate) <=> GDP. Guanosine 3',5'-bis(diphosphate) + H2O <=> GDP + Diphosphate (R00336, EC 3.1.7.2). Catalysed by GTP diphosphokinase / guanosine-3',5'-bis(diphosphate) 3'-diphosphatase: spoT.
GDP <=> GTP. GTP + Pyruvate <=> GDP + Phosphoenolpyruvate (R00430, EC 2.7.1.40). Catalysed by pyruvate kinase: pykF, pyk.
GTP <=> 3',5'-Cyclic GMP. GTP <=> 3',5'-Cyclic GMP + Diphosphate (R00434, EC 4.6.1.1). Catalysed by adenylate cyclase, class 1: DUT67_01530; adenylate cyclase, class 2: cyaB (DUT67_13275).
Guanine <=> GMP. GMP + Diphosphate <=> Guanine + 5-Phospho-alpha-D-ribose 1-diphosphate (R01229, EC 2.4.2.22, 2.4.2.8). Catalysed by hypoxanthine phosphoribosyltransferase: hpt (DUT67_05785); xanthine phosphoribosyltransferase: gpt (DUT67_04890).
Xanthine <=> Xanthosine 5'-phosphate. Xanthosine 5'-phosphate + Diphosphate <=> Xanthine + 5-Phospho-alpha-D-ribose 1-diphosphate (R02142, EC 2.4.2.22, 2.4.2.8). Catalysed by hypoxanthine phosphoribosyltransferase: hpt; xanthine phosphoribosyltransferase: gpt.
Xanthosine 5'-phosphate <=> Xanthosine. Xanthosine 5'-phosphate + H2O <=> Xanthosine + Orthophosphate (R02719, EC 3.1.3.5). Catalysed by 5'-nucleotidase / UDP-sugar diphosphatase: ushA.
Xanthosine <=> Xanthine. Xanthosine + Orthophosphate <=> Xanthine + alpha-D-Ribose 1-phosphate (R02297, EC 2.4.2.1). Catalysed by purine-nucleoside phosphorylase: deoD; purine/pyrimidine-nucleoside phosphorylase: ppnP.
dGTP <=> dGMP. dGTP + H2O <=> dGMP + Diphosphate (R01855, EC 3.6.1.-). Catalysed by XTP/dITP diphosphohydrolase: DUT67_04060.
dGTP <=> Deoxyguanosine. dGTP + H2O <=> Deoxyguanosine + Triphosphate (R01856, EC 3.1.5.1). Catalysed by dGTPase: dgt (DUT67_05915).
Deoxyguanosine <=> dGMP. dGMP + H2O <=> Deoxyguanosine + Orthophosphate (R01968, EC 3.1.3.5, 3.1.3.89). Catalysed by 5'-deoxynucleotidase: yfbR (DUT67_07360); 5'-nucleotidase / UDP-sugar diphosphatase: ushA.
Deoxyguanosine <=> Guanine. Deoxyguanosine + Orthophosphate <=> Guanine + 2-Deoxy-D-ribose 1-phosphate (R01969, EC 2.4.2.1). Catalysed by purine-nucleoside phosphorylase: deoD.
GTP <=> dGTP. GTP + Formate <=> dGTP + CO2 + H2O (R11633, EC 1.1.98.6). Catalysed by ribonucleoside-triphosphate reductase (formate): nrdD (DUT67_20005).
Dihydrofolate <=> Folate. Dihydrofolate + NAD+ <=> Folate + NADH + H+ (R02235, EC 1.5.1.3). Catalysed by dihydrofolate reductase: folA.
Folate <=> Tetrahydrofolate. Tetrahydrofolate + 2 NAD+ <=> Folate + 2 NADH + 2 H+ (R00937, EC 1.5.1.3). Catalysed by dihydrofolate reductase: folA.
Tetrahydrofolate <=> 10-Formyltetrahydrofolate. 10-Formyltetrahydrofolate + H2O <=> Formate + Tetrahydrofolate (R00944, EC 3.5.1.10). Catalysed by formyltetrahydrofolate deformylase: purU (DUT67_11195).
Folinic acid <=> 5,10-Methenyltetrahydrofolate. ATP + Folinic acid + H+ <=> ADP + Orthophosphate + 5,10-Methenyltetrahydrofolate (R02301, EC 6.3.3.2). Catalysed by 5-formyltetrahydrofolate cyclo-ligase: DUT67_19525.
Tetrahydrofolate <=> 10-Formyltetrahydrofolate. L-Methionyl-tRNA + 10-Formyltetrahydrofolate <=> Tetrahydrofolate + N-Formylmethionyl-tRNA (R03940, EC 2.1.2.9). Catalysed by methionyl-tRNA formyltransferase: fmt (DUT67_02440).
Tetrahydrofolate <=> 5,10-Methenyltetrahydrofolate. 5'-Phosphoribosylglycinamide + 5,10-Methenyltetrahydrofolate + H2O <=> 5'-Phosphoribosyl-N-formylglycinamide + Tetrahydrofolate (R04326, EC 2.1.2.2). Catalysed by phosphoribosylglycinamide formyltransferase 1: purN.
Folate <=> Tetrahydrofolate. Tetrahydrofolate + 2 NADP+ <=> Folate + 2 NADPH + 2 H+ (R00940, EC 1.5.1.3). Catalysed by dihydrofolate reductase: folA.
Dihydrofolate <=> Folate. Dihydrofolate + NADP+ <=> Folate + NADPH + H+ (R02236, EC 1.5.1.3). Catalysed by dihydrofolate reductase: folA.
L-Methionine <=> Methanethiol. O-Acetyl-L-homoserine + Methanethiol <=> L-Methionine + Acetate (R00651, EC 2.5.1.49). Catalysed by O-acetylhomoserine (thiol)-lyase: DUT67_18275.
Thiosulfate <=> Sulfite. Thiosulfate + Cyanide ion <=> Sulfite + Thiocyanate (R01931, EC 2.8.1.1). Catalysed by thiosulfate/3-mercaptopyruvate sulfurtransferase: sseA; thiosulfate sulfurtransferase: glpE (DUT67_01735).
P1,P4-Bis(5'-adenosyl)tetraphosphate <=> ADP. P1,P4-Bis(5'-adenosyl)tetraphosphate + H2O <=> 2 ADP (R00125, EC 3.6.1.41). Catalysed by bis(5'-nucleosyl)-tetraphosphatase (symmetrical): apaH (DUT67_03180).
AMP <=> Adenine. AMP + H2O <=> Adenine + D-Ribose 5-phosphate (R00182, EC 3.2.2.4). Catalysed by AMP nucleosidase: DUT67_14230; pyrimidine/purine-5'-nucleotide nucleosidase: ppnN (DUT67_17120).
Adenosine <=> Adenine. Adenosine + Orthophosphate <=> Adenine + alpha-D-Ribose 1-phosphate (R01561, EC 2.4.2.1). Catalysed by purine-nucleoside phosphorylase: deoD; purine-nucleoside/S-methyl-5'-thioadenosine phosphorylase / adenosine deaminase: yfiH; purine/pyrimidine-nucleoside phosphorylase: ppnP.
AMP <=> Adenine. AMP + Diphosphate <=> Adenine + 5-Phospho-alpha-D-ribose 1-diphosphate (R00190, EC 2.4.2.7). Catalysed by adenine phosphoribosyltransferase: apt (DUT67_16385).
ATP <=> AMP. ATP + H2O <=> AMP + Diphosphate (R00087, EC 3.6.1.9). Catalysed by nucleoside triphosphate diphosphatase: mazG.
ATP <=> 3',5'-Cyclic AMP. ATP <=> 3',5'-Cyclic AMP + Diphosphate (R00089, EC 4.6.1.1). Catalysed by adenylate cyclase, class 1: DUT67_01530; adenylate cyclase, class 2: cyaB.
3',5'-Cyclic AMP <=> AMP. 3',5'-Cyclic AMP + H2O <=> AMP (R00191, EC 3.1.4.53). Catalysed by 3',5'-cyclic-AMP phosphodiesterase: DUT67_01120, DUT67_18610, cpdA (DUT67_20275).
dATP <=> dADP. dATP + Pyruvate <=> dADP + Phosphoenolpyruvate (R01138, EC 2.7.1.40). Catalysed by pyruvate kinase: pykF, pyk.
dADP <=> dAMP. ATP + dAMP <=> ADP + dADP (R01547, EC 2.7.4.3). Catalysed by adenylate kinase: adk.
dAMP <=> Deoxyadenosine. dAMP + H2O <=> Deoxyadenosine + Orthophosphate (R02088, EC 3.1.3.5, 3.1.3.89). Catalysed by 5'-deoxynucleotidase: yfbR; 5'-nucleotidase / UDP-sugar diphosphatase: ushA.
Deoxyadenosine <=> Deoxyinosine. Deoxyadenosine + H2O <=> Deoxyinosine + Ammonia (R02556, EC 3.5.4.4). Catalysed by adenosine deaminase: add.
Deoxyadenosine <=> Adenine. Deoxyadenosine + Orthophosphate <=> Adenine + 2-Deoxy-D-ribose 1-phosphate (R02557, EC 2.4.2.1). Catalysed by purine-nucleoside phosphorylase: deoD.
ATP <=> dATP. ATP + Formate <=> dATP + CO2 + H2O (R11634, EC 1.1.98.6). Catalysed by ribonucleoside-triphosphate reductase (formate): nrdD.
Methanesulfonic acid <=> Sulfite. Methanesulfonic acid + Reduced FMN + Oxygen <=> FMN + Sulfite + H2O + Formaldehyde (R10206, EC 1.14.14.34, 1.14.14.5). Catalysed by alkanesulfonate monooxygenase: ssuD (DUT67_00145).
L-Methionine <=> L-Methionine S-oxide. L-Methionine + Thioredoxin disulfide + H2O <=> L-Methionine S-oxide + Thioredoxin (R02025, EC 1.8.4.14). Catalysed by L-methionine (R)-S-oxide reductase: DUT67_11850.
Cob(I)yrinate a,c diamide <=> Adenosyl cobyrinate a,c diamide. Cob(I)yrinate a,c diamide + ATP <=> Adenosyl cobyrinate a,c diamide + Triphosphate (R05220, EC 2.5.1.17). Catalysed by cob(I)alamin adenosyltransferase: cobO.
1-(5'-Phosphoribosyl)-5-amino-4-imidazolecarboxamide <=> 5-Amino-4-imidazolecarboxyamide. 1-(5'-Phosphoribosyl)-5-amino-4-imidazolecarboxamide + Diphosphate <=> 5-Amino-4-imidazolecarboxyamide + 5-Phospho-alpha-D-ribose 1-diphosphate (R04378, EC 2.4.2.7). Catalysed by adenine phosphoribosyltransferase: apt.
Hypoxanthine <=> Deoxyinosine. Deoxyinosine + Orthophosphate <=> Hypoxanthine + 2-Deoxy-D-ribose 1-phosphate (R02748, EC 2.4.2.1). Catalysed by purine-nucleoside phosphorylase: deoD.
IMP <=> Hypoxanthine. IMP + Diphosphate <=> Hypoxanthine + 5-Phospho-alpha-D-ribose 1-diphosphate (R01132, EC 2.4.2.8). Catalysed by hypoxanthine phosphoribosyltransferase: hpt.
IMP <=> GMP. IMP + Ammonia + NADP+ <=> GMP + NADPH + H+ (R01134, EC 1.7.1.7). Catalysed by GMP reductase: DUT67_03480.
Dimethylallyl diphosphate <=> tRNA containing 6-isopentenyladenosine. Dimethylallyl diphosphate + tRNA adenine <=> Diphosphate + tRNA containing 6-isopentenyladenosine (R01122, EC 2.5.1.75). Catalysed by tRNA dimethylallyltransferase: miaA (DUT67_02815).
3-Methyl-2-oxobutanoic acid <=> L-Valine. L-Valine + Pyruvate <=> 3-Methyl-2-oxobutanoic acid + L-Alanine (R01215, EC 2.6.1.66). Catalysed by valine--pyruvate aminotransferase: DUT67_00310; alanine-synthesizing transaminase: DUT67_07365.
2-Oxobutanoate <=> Propanoyl-CoA. 2-Oxobutanoate + CoA <=> Propanoyl-CoA + Formate (R06987, EC 2.3.1.54). Catalysed by formate C-acetyltransferase: pflB.
alpha-D-Glucose <=> D-Fructose (R00878, EC 5.3.1.5). Catalysed by xylose isomerase: xylA (DUT67_21505).
D-Fructose <=> D-Fructose 6-phosphate. ATP + D-Fructose <=> ADP + D-Fructose 6-phosphate (R00760, EC 2.7.1.4). Catalysed by fructokinase: mak (DUT67_16745), DUT67_20060.
D-Fructose 1-phosphate <=> Glycerone phosphate. D-Fructose 1-phosphate <=> Glycerone phosphate + D-Glyceraldehyde (R02568, EC 4.1.2.13). Catalysed by fructose-bisphosphate aldolase, class II: fbaA, DUT67_20200, DUT67_20205.
D-Fructose 1-phosphate <=> D-Fructose 1,6-bisphosphate. ATP + D-Fructose 1-phosphate <=> ADP + D-Fructose 1,6-bisphosphate (R13203, EC 2.7.1.56). Catalysed by 1-phosphofructokinase: fruK (DUT67_12830).
D-Mannose <=> D-Mannose 6-phosphate. Protein N(pi)-phospho-L-histidine + D-Mannose <=> Protein histidine + D-Mannose 6-phosphate (R02630, EC 2.7.1.191). Catalysed by mannose PTS system EIIAB component: manX (DUT67_11470); mannose PTS system EIIC component: DUT67_11475; mannose PTS system EIID component: DUT67_11480.
D-Fructose <=> D-Fructose 1-phosphate. Protein N(pi)-phospho-L-histidine + D-Fructose <=> Protein histidine + D-Fructose 1-phosphate (R03232, EC 2.7.1.202). Catalysed by fructose PTS system EIIA component: DUT67_20185; fructose PTS system EIIB component: DUT67_20190; fructose PTS system EIIBC or EIIC component: fruA (DUT67_12825), DUT67_20195.
alpha-D-Glucose <=> beta-D-Glucose (R01602, EC 5.1.3.3). Catalysed by aldose 1-epimerase: galM.
beta-D-Glucose <=> beta-D-Glucose 6-phosphate. ATP + beta-D-Glucose <=> ADP + beta-D-Glucose 6-phosphate (R01600, EC 2.7.1.2). Catalysed by glucokinase: glk.
alpha-D-Glucose 6-phosphate <=> alpha-D-Glucose. Protein N(pi)-phospho-L-histidine + D-Glucose <=> Protein histidine + alpha-D-Glucose 6-phosphate (R02738, EC 2.7.1.199). Catalysed by sugar PTS system EIIA component: crr (DUT67_17885); glucose PTS system EIICB or EIICBA component: ptsG (DUT67_08595); maltose/glucose PTS system EIICB component: DUT67_06345.
CTP <=> CMP. CTP + H2O <=> CMP + Diphosphate (R00515, EC 3.6.1.9, 3.6.1.-). Catalysed by nucleoside triphosphate diphosphatase: mazG; nucleoside triphosphate pyrophosphatase: DUT67_20585.
CMP <=> Cytosine. CMP + H2O <=> Cytosine + D-Ribose 5-phosphate (R00510, EC 3.2.2.10). Catalysed by pyrimidine/purine-5'-nucleotide nucleosidase: ppnN.
CMP <=> Cytidine. CMP + H2O <=> Cytidine + Orthophosphate (R00511, EC 3.1.3.5). Catalysed by 5'-nucleotidase / UDP-sugar diphosphatase: ushA.
Cytidine <=> Uridine. Cytidine + H2O <=> Uridine + Ammonia (R01878, EC 3.5.4.5). Catalysed by cytidine deaminase: cdd (DUT67_13470).
Cytidine <=> Cytosine. Cytidine + Orthophosphate <=> Cytosine + alpha-D-Ribose 1-phosphate (R02296, EC 2.4.2.2). Catalysed by purine/pyrimidine-nucleoside phosphorylase: ppnP.
CMP <=> Cytidine. ATP + Cytidine <=> ADP + CMP (R00513, EC 2.7.1.48). Catalysed by uridine kinase: udk (DUT67_15120).
CMP <=> Cytidine. UTP + Cytidine <=> UDP + CMP (R00516). Catalysed by uridine kinase: udk.
CMP <=> Cytidine. GTP + Cytidine <=> GDP + CMP (R00517, EC 2.7.1.48). Catalysed by uridine kinase: udk.
CMP <=> Cytidine. dATP + Cytidine <=> dADP + CMP (R01548). Catalysed by uridine kinase: udk.
CMP <=> Cytidine. dGTP + Cytidine <=> dGDP + CMP (R02091). Catalysed by uridine kinase: udk.
CMP <=> Cytidine. dCTP + Cytidine <=> dCDP + CMP (R02371). Catalysed by uridine kinase: udk.
CMP <=> Cytidine. dUTP + Cytidine <=> dUDP + CMP (R02372). Catalysed by uridine kinase: udk.
CDP <=> CMP. ATP + CMP <=> ADP + CDP (R00512, EC 2.7.4.25). Catalysed by CMP/dCMP kinase: cmk (DUT67_12440).
dCTP <=> dUTP. dCTP + H2O <=> dUTP + Ammonia (R02325, EC 3.5.4.13). Catalysed by dCTP deaminase: dcd (DUT67_15115).
dUDP <=> dUMP. ATP + dUMP <=> ADP + dUDP (R02098, EC 2.7.4.9). Catalysed by dTMP kinase: tmk.
dUTP <=> UTP. UTP + Formate <=> dUTP + CO2 + H2O (R11635, EC 1.1.98.6). Catalysed by ribonucleoside-triphosphate reductase (formate): nrdD.
CTP <=> dCTP. CTP + Formate <=> dCTP + CO2 + H2O (R11636, EC 1.1.98.6). Catalysed by ribonucleoside-triphosphate reductase (formate): nrdD.
D-Lysine <=> 6-Amino-2-oxohexanoate. D-Lysine + 2-Oxo acid <=> 6-Amino-2-oxohexanoate + D-Amino acid (R02851, EC 2.6.1.21). Catalysed by D-alanine transaminase: DUT67_06935.
L-Serine <=> D-Serine (R00589, EC 5.1.1.10). Catalysed by amino-acid racemase: DUT67_15765.
L-Serine <=> Dehydroalanine. L-Serine <=> Dehydroalanine + H2O (R00590, EC 4.3.1.17). Catalysed by L-serine dehydratase: DUT67_06735, sdaA.
L-Serine <=> L-Cysteine. L-Serine + Hydrogen sulfide <=> L-Cysteine + H2O (R00891, EC 4.2.1.22). Catalysed by cystathionine beta-synthase: DUT67_01875.
L-Serine <=> 5,10-Methylenetetrahydromethanopterin. L-Serine + 5,6,7,8-Tetrahydromethanopterin <=> 5,10-Methylenetetrahydromethanopterin + Glycine + H2O (R09099, EC 2.1.2.1). Catalysed by glycine hydroxymethyltransferase: glyA.
D-Glycerate <=> 2-Hydroxy-3-oxopropanoate. D-Glycerate + NAD+ <=> 2-Hydroxy-3-oxopropanoate + NADH + H+ (R01745, EC 1.1.1.60). Catalysed by 2-hydroxy-3-oxopropionate reductase: garR (DUT67_04350).
D-Glycerate <=> 2-Hydroxy-3-oxopropanoate. D-Glycerate + NADP+ <=> 2-Hydroxy-3-oxopropanoate + NADPH + H+ (R01747, EC 1.1.1.60). Catalysed by 2-hydroxy-3-oxopropionate reductase: garR.
Chitobiose <=> N-Acetyl-D-glucosamine. Chitobiose + H2O <=> 2 N-Acetyl-D-glucosamine (R00022, EC 3.2.1.52). Catalysed by beta-N-acetylhexosaminidase: nagZ (DUT67_08630).
Uroporphyrinogen I <=> Coproporphyrinogen I. Uroporphyrinogen I <=> Coproporphyrinogen I + 4 CO2 (R04972, EC 4.1.1.37). Catalysed by uroporphyrinogen decarboxylase: hemE.
Heme <=> Heme O. Heme + H2O + trans,trans-Farnesyl diphosphate <=> Heme O + Diphosphate (R07411, EC 2.5.1.141). Catalysed by heme o synthase: cyoE (DUT67_16575).
Hydroxyproline <=> L-1-Pyrroline-3-hydroxy-5-carboxylate. Hydroxyproline + NAD+ <=> L-1-Pyrroline-3-hydroxy-5-carboxylate + NADH + H+ (R03291, EC 1.5.1.2). Catalysed by pyrroline-5-carboxylate reductase: proC.
Hydroxyproline <=> L-1-Pyrroline-3-hydroxy-5-carboxylate. Hydroxyproline + NADP+ <=> L-1-Pyrroline-3-hydroxy-5-carboxylate + NADPH + H+ (R03293, EC 1.5.1.2). Catalysed by pyrroline-5-carboxylate reductase: proC.
alpha-D-Ribose 1-phosphate <=> D-Ribose 5-phosphate (R01057, EC 5.4.2.2, 5.4.2.7). Catalysed by phosphoglucomutase: pgm; phosphopentomutase: deoB (DUT67_18750).
UMP <=> UTP. UTP + H2O <=> UMP + Diphosphate (R00662, EC 3.6.1.9, 3.6.1.-). Catalysed by nucleoside triphosphate diphosphatase: mazG; nucleoside triphosphate pyrophosphatase: DUT67_20585; UTP pyrophosphatase: DUT67_03890.
UMP <=> Uridine. UMP + H2O <=> Uridine + Orthophosphate (R00963, EC 3.1.3.5). Catalysed by 5'-nucleotidase / UDP-sugar diphosphatase: ushA.
UMP <=> Uracil. UMP + Diphosphate <=> Uracil + 5-Phospho-alpha-D-ribose 1-diphosphate (R00966, EC 2.4.2.9). Catalysed by uracil phosphoribosyltransferase: upp (DUT67_15980).
UMP <=> Uridine. UTP + Uridine <=> UDP + UMP (R00967). Catalysed by uridine kinase: udk.
UMP <=> Uridine. GTP + Uridine <=> GDP + UMP (R00968, EC 2.7.1.48). Catalysed by uridine kinase: udk.
UMP <=> Uridine. ITP + Uridine <=> IDP + UMP (R00970). Catalysed by uridine kinase: udk.
UMP <=> Uridine. dGTP + Uridine <=> dGDP + UMP (R01880). Catalysed by uridine kinase: udk.
UMP <=> Uridine. dTTP + Uridine <=> dTDP + UMP (R02097). Catalysed by uridine kinase: udk.
UMP <=> Uridine. dCTP + Uridine <=> dCDP + UMP (R02327). Catalysed by uridine kinase: udk.
UMP <=> Uridine. dUTP + Uridine <=> dUDP + UMP (R02332). Catalysed by uridine kinase: udk.
UMP <=> Uracil. UMP + H2O <=> Uracil + D-Ribose 5-phosphate (R12955, EC 3.2.2.10). Catalysed by pyrimidine/purine-5'-nucleotide nucleosidase: ppnN.
Riboflavin <=> FMN. FMN + H2O <=> Riboflavin + Orthophosphate (R00548, EC 3.1.3.102, 3.1.3.2). Catalysed by 4-phytase / acid phosphatase: DUT67_01435; FMN hydrolase / 5-amino-6-(5-phospho-D-ribitylamino)uracil phosphatase: yigB.
Thiamin diphosphate <=> Thiamin monophosphate. Thiamin diphosphate + H2O <=> Thiamin monophosphate + Orthophosphate (R00615, EC 3.6.1.-). Catalysed by ribosome biogenesis GTPase / thiamine phosphate phosphatase: rsgA.
Thiamin diphosphate <=> Thiamin triphosphate. Thiamin diphosphate + ADP <=> Thiamin triphosphate + AMP (R11319, EC 2.7.4.3). Catalysed by adenylate kinase: adk.
Inositol 1-phosphate <=> myo-Inositol. Inositol 1-phosphate + H2O <=> myo-Inositol + Orthophosphate (R01185, EC 3.1.3.25). Catalysed by myo-inositol-1(or 4)-monophosphatase: suhB.
myo-Inositol <=> 2,4,6/3,5-Pentahydroxycyclohexanone. myo-Inositol + NAD+ <=> 2,4,6/3,5-Pentahydroxycyclohexanone + NADH + H+ (R01183, EC 1.1.1.18). Catalysed by myo-inositol 2-dehydrogenase / D-chiro-inositol 1-dehydrogenase: iolG (DUT67_14635).
2,4,6/3,5-Pentahydroxycyclohexanone <=> 3D-3,5/4-Trihydroxycyclohexane-1,2-dione. 2,4,6/3,5-Pentahydroxycyclohexanone <=> 3D-3,5/4-Trihydroxycyclohexane-1,2-dione + H2O (R02782, EC 4.2.1.44). Catalysed by inosose dehydratase: iolE (DUT67_14605).
3D-3,5/4-Trihydroxycyclohexane-1,2-dione <=> 5-Deoxy-D-glucuronate. 3D-3,5/4-Trihydroxycyclohexane-1,2-dione + H2O <=> 5-Deoxy-D-glucuronate (R08603, EC 3.7.1.22). Catalysed by 3D-(3,5/4)-trihydroxycyclohexane-1,2-dione acylhydrolase (decyclizing): iolD (DUT67_14650).
5-Deoxy-D-glucuronate <=> 2-Deoxy-5-keto-D-gluconic acid (R08503, EC 5.3.1.30). Catalysed by 5-deoxy-glucuronate isomerase: iolB (DUT67_14600).
Menaquinone <=> Menaquinol. Menaquinone + H+ + NADH <=> Menaquinol + NAD+ (R02964, EC 1.6.5.2). Catalysed by NAD(P)H dehydrogenase (quinone): DUT67_17550; NAD(P)H dehydrogenase (quinone): DUT67_04200; NAD(P)H dehydrogenase (quinone): DUT67_22220.
2-Polyprenyl-6-methoxyphenol <=> 2-Polyprenyl-6-methoxy-1,4-benzoquinone. 2-Polyprenyl-6-methoxyphenol + Oxygen <=> 2-Polyprenyl-6-methoxy-1,4-benzoquinone + H2O (R08773, EC 1.14.13.-). Catalysed by 2-octaprenyl-6-methoxyphenol hydroxylase: ubiH.
2-Polyprenyl-6-methoxy-1,4-benzoquinone <=> 2-Polyprenyl-3-methyl-6-methoxy-1,4-benzoquinone. 2-Polyprenyl-6-methoxy-1,4-benzoquinone + S-Adenosyl-L-methionine <=> 2-Polyprenyl-3-methyl-6-methoxy-1,4-benzoquinone + S-Adenosyl-L-homocysteine (R08774). Catalysed by demethylmenaquinone methyltransferase / 2-methoxy-6-polyprenyl-1,4-benzoquinol methylase: ubiE.
2-Polyprenyl-3-methyl-6-methoxy-1,4-benzoquinone <=> 2-Polyprenyl-3-methyl-5-hydroxy-6-methoxy-1,4-benzoquinone. 2-Polyprenyl-3-methyl-6-methoxy-1,4-benzoquinone + Reduced acceptor + Oxygen <=> 2-Polyprenyl-3-methyl-5-hydroxy-6-methoxy-1,4-benzoquinone + Acceptor + H2O (R08775, EC 1.14.13.-). Catalysed by 3-demethoxyubiquinol 3-hydroxylase: ubiF.
Links Ubiquinol and Ubiquinone. 2 Ubiquinol + Oxygen + 4 H+ <=> 2 Ubiquinone + 2 H2O + 4 H+ (R11325, EC 7.1.1.7). Catalysed by cytochrome bd ubiquinol oxidase subunit I: cydA (DUT67_07525), cydA (DUT67_15375); cytochrome bd ubiquinol oxidase subunit II: cydB (DUT67_07520), cydB (DUT67_15370).
Links Ubiquinol and Ubiquinone. 2 Ubiquinol + Oxygen + 8 H+ <=> 2 Ubiquinone + 2 H2O + 8 H+ (R11335, EC 7.1.1.3). Catalysed by cytochrome o ubiquinol oxidase subunit II: cyoA (DUT67_16555); cytochrome o ubiquinol oxidase subunit I: cyoB (DUT67_16560).
L-Homocysteine <=> L-Methionine. S-Methyl-L-methionine + L-Homocysteine <=> 2 L-Methionine (R11063, EC 2.1.1.10). Catalysed by homocysteine S-methyltransferase: mmuM (DUT67_13285).
meso-2,6-Diaminoheptanedioate <=> UDP-N-acetylmuramoyl-L-alanyl-gamma-D-glutamyl-meso-2,6-diaminopimelate. ATP + UDP-N-acetylmuramoyl-L-alanyl-D-glutamate + meso-2,6-Diaminoheptanedioate <=> ADP + Orthophosphate + UDP-N-acetylmuramoyl-L-alanyl-gamma-D-glutamyl-meso-2,6-diaminopimelate (R02788, EC 6.3.2.13). Catalysed by UDP-N-acetylmuramoyl-L-alanyl-D-glutamate--2,6-diaminopimelate ligase: murE (DUT67_03385).
UDP-N-acetylmuramoyl-L-alanyl-gamma-D-glutamyl-meso-2,6-diaminopimelate <=> UDP-N-acetylmuramoyl-L-alanyl-D-glutamyl-6-carboxy-L-lysyl-D-alanyl-D-alanine. ATP + UDP-N-acetylmuramoyl-L-alanyl-gamma-D-glutamyl-meso-2,6-diaminopimelate + D-Alanyl-D-alanine <=> ADP + Orthophosphate + UDP-N-acetylmuramoyl-L-alanyl-D-glutamyl-6-carboxy-L-lysyl-D-alanyl-D-alanine (R04617, EC 6.3.2.10). Catalysed by UDP-N-acetylmuramoyl-tripeptide--D-alanyl-D-alanine ligase: murF (DUT67_03390).
UDP-N-acetylmuramoyl-L-alanyl-D-glutamyl-6-carboxy-L-lysyl-D-alanyl-D-alanine <=> Undecaprenyl-diphospho-N-acetylmuramoyl-L-alanyl-D-glutamyl-meso-2,6-diaminopimeloyl-D-alanyl-D-alanine. UDP-N-acetylmuramoyl-L-alanyl-D-glutamyl-6-carboxy-L-lysyl-D-alanyl-D-alanine + di-trans,poly-cis-Undecaprenyl phosphate <=> UMP + Undecaprenyl-diphospho-N-acetylmuramoyl-L-alanyl-D-glutamyl-meso-2,6-diaminopimeloyl-D-alanyl-D-alanine (R05630, EC 2.7.8.13). Catalysed by phospho-N-acetylmuramoyl-pentapeptide-transferase: mraY (DUT67_03395).
Undecaprenyl-diphospho-N-acetylmuramoyl-L-alanyl-D-glutamyl-meso-2,6-diaminopimeloyl-D-alanyl-D-alanine <=> Undecaprenyl-diphospho-N-acetylmuramoyl-(N-acetylglucosamine)-L-alanyl-D-glutamyl-meso-2,6-diaminopimeloyl-D-alanyl-D-alanine. Undecaprenyl-diphospho-N-acetylmuramoyl-L-alanyl-D-glutamyl-meso-2,6-diaminopimeloyl-D-alanyl-D-alanine + UDP-N-acetyl-alpha-D-glucosamine <=> Undecaprenyl-diphospho-N-acetylmuramoyl-(N-acetylglucosamine)-L-alanyl-D-glutamyl-meso-2,6-diaminopimeloyl-D-alanyl-D-alanine + UDP (R05032, EC 2.4.1.227). Catalysed by UDP-N-acetylglucosamine--N-acetylmuramyl-(pentapeptide) pyrophosphoryl-undecaprenol N-acetylglucosamine transferase: murG (DUT67_03410).
UDP-glucose <=> D-Glucose 1-phosphate. UDP-glucose + H2O <=> UMP + D-Glucose 1-phosphate (R00287, EC 3.6.1.9). Catalysed by nucleoside triphosphate diphosphatase: mazG.
Sucrose <=> D-Glucose + D-Fructose. Sucrose + H2O <=> D-Fructose + D-Glucose (R00801, EC 3.2.1.20, 3.2.1.26). Catalysed by alpha-glucosidase: DUT67_09375; beta-fructofuranosidase: DUT67_20075.
alpha,alpha'-Trehalose 6-phosphate <=> D-Glucose. H2O + alpha,alpha'-Trehalose 6-phosphate <=> D-Glucose + D-Glucose 6-phosphate (R00837, EC 3.2.1.122, 3.2.1.93). Catalysed by trehalose-6-phosphate hydrolase: treC (DUT67_07445); maltose-6'-phosphate glucosidase: DUT67_06340.
UDP-glucose <=> Cellulose. UDP-glucose + Cellulose <=> UDP + Cellulose (R02889, EC 2.4.1.12). Catalysed by cellulose synthase (UDP-forming): bcsA (DUT67_00385).
Cellobiose <=> D-Glucose. Cellobiose + H2O <=> 2 D-Glucose (R00306, EC 3.2.1.21). Catalysed by beta-glucosidase: bglX.
Cellulose <=> Cellodextrin. Cellulose + H2O <=> Cellulose + Cellodextrin (R11307, EC 3.2.1.4). Catalysed by endoglucanase: DUT67_09425.
Cellodextrin <=> Cellobiose. Cellodextrin + (n-2) H2O <=> (n-2) D-Glucose + Cellobiose (R02887, EC 3.2.1.21). Catalysed by beta-glucosidase: bglX.
Cellodextrin <=> Cellobiose (R11308, EC 3.2.1.4). Catalysed by endoglucanase: DUT67_09425.
beta-D-Glucoside <=> D-Glucose. beta-D-Glucoside + H2O <=> D-Glucose + ROH (R03527, EC 3.2.1.21). Catalysed by beta-glucosidase: bglX.
D-Glucarate <=> 5-Dehydro-4-deoxy-D-glucarate. D-Glucarate <=> 5-Dehydro-4-deoxy-D-glucarate + H2O (R02752, EC 4.2.1.40). Catalysed by glucarate dehydratase: gudD (DUT67_04340).
5-Dehydro-4-deoxy-D-glucarate <=> 2-Hydroxy-3-oxopropanoate. 5-Dehydro-4-deoxy-D-glucarate <=> Pyruvate + 2-Hydroxy-3-oxopropanoate (R02754, EC 4.1.2.20). Catalysed by 2-dehydro-3-deoxyglucarate aldolase: garL.
D-Glucarate <=> 2-Dehydro-3-deoxy-D-glucarate. D-Glucarate <=> 2-Dehydro-3-deoxy-D-glucarate + H2O (R08056, EC 4.2.1.40). Catalysed by glucarate dehydratase: gudD.
L-Gulonate <=> D-Fructuronate. L-Gulonate + NAD+ <=> D-Fructuronate + NADH + H+ (R10848, EC 1.1.1.380). Catalysed by L-gulonate 5-dehydrogenase: DUT67_17740.
L-Xylulose <=> L-Xylulose 1-phosphate. ATP + L-Xylulose <=> ADP + L-Xylulose 1-phosphate (R01902, EC 2.7.1.5). Catalysed by rhamnulokinase: rhaB (DUT67_19710).
L-Xylulose 1-phosphate <=> Glycolaldehyde. L-Xylulose 1-phosphate <=> Glycerone phosphate + Glycolaldehyde (R01785, EC 4.1.2.19). Catalysed by rhamnulose-1-phosphate aldolase: rhaD (DUT67_19720).

Name of this pathway: Metabolic pathways - Pectobacterium peruviense
KEGG pathway ppeu01100
